One subsystem of SRR9205757.asm1 (Gibbons-Lab/2021_microbiome_course_data), a genome-scale metabolic model of an organism or community that the file does not name: 16 reactions and 9 genes.
The model file names no subsystems; reactions are grouped by the subsystem or pathway that their identifiers have in BiGG, VMH, KEGG or MetaCyc, so a group may be only a fragment of its pathway.

reaction | equation | compartment | EC | gene rule | PMID
N-Acetylneuraminate pyruvate-lyase | N-Acetyl-D-mannosamine + H2O + Phosphoenolpyruvate ⇌ N-Acetylneuraminate + Phosphate | cytosol | 2.5.1.56 | - | -
Murein polymerizing transglycosylase | 2 Undecaprenyl-diphospho-N-acetylmuramoyl-(N-acetylglucosamine)-L-ala-D-glu-meso-2,6-diaminopimeloyl-D-ala-D-ala [cytosol] → 2 H+ [cytosol] + Two linked disacharide pentapeptide murein units (uncrosslinked, middle of chain) [periplasm] + 2 Undecaprenyl diphosphate [cytosol] | several | - | k141_235_90 or k141_288_107 or k141_344_324 or k141_350_243 or (k141_235_90 and k141_288_107) or (k141_288_107 and k141_344_324) or (k141_288_107 and k141_350_243) | -
Murein crosslinking transpeptidase 1A:(A2pm->D-ala) (periplasm) | Two linked disacharide pentapeptide murein units (uncrosslinked, middle of chain) → D-Alanine + Two disacharide linked murein units, pentapeptide crosslinked tetrapeptide (A2pm->D-ala) (middle of chain) | periplasm | - | k141_288_111 or k141_288_472 or k141_344_324 or k141_350_243 | -
Murein D,D-carboxypeptidase (murein5px4p) (periplasm) | H2O + Two disacharide linked murein units, pentapeptide crosslinked tetrapeptide (A2pm->D-ala) (middle of chain) → D-Alanine + Two disacharide linked murein units, tetrapeptide corsslinked tetrapeptide (A2pm->D-ala) (middle of chain) | periplasm | 3.4.16.4 | k141_300_204 | -
Murein L,D-carboxypeptidase (murein5px4p) (periplasm) | H2O + Two disacharide linked murein units, pentapeptide crosslinked tetrapeptide (A2pm->D-ala) (middle of chain) → D-Alanyl-D-alanine + Two disacharide linked murein units, tripeptide crosslinked tetrapeptide (A2pm->D-ala) (middle of chain) | periplasm | 3.4.17.13 | k141_311_34 | -
Murein crosslinking transpeptidase 1B:(A2pm->A2pm) (periplasm) | Two linked disacharide pentapeptide murein units (uncrosslinked, middle of chain) → D-Alanyl-D-alanine + Two disacharide linked murein units, pentapeptide corsslinked tripeptide (A2pm->A2pm) (middle of chain) | periplasm | - | k141_288_472 or k141_311_34 or k141_344_324 or k141_350_243 | -
Murein L,D-carboxypeptidase (murein5px3p) (periplasm) | H2O + Two disacharide linked murein units, pentapeptide corsslinked tripeptide (A2pm->A2pm) (middle of chain) → D-Alanyl-D-alanine + Two disacharide linked murein units, tripeptide crosslinked tripeptide (A2pm->A2pm) (middle of chain) | periplasm | 3.4.17.13 | k141_311_34 | -
Murein D,D-carboxypeptidase (murein5p5p) (periplasm) | H2O + Two linked disacharide pentapeptide murein units (uncrosslinked, middle of chain) → D-Alanine + Two linked disacharide pentapeptide and tetrapeptide murein units (uncrosslinked, middle of chain) | periplasm | 3.4.16.4 | k141_300_204 | -
Murein D,D-carboxypeptidase (murein5p4p) (periplasm) | H2O + Two linked disacharide pentapeptide and tetrapeptide murein units (uncrosslinked, middle of chain) → D-Alanine + Two linked disacharide tetrapeptide murein units (uncrosslinked, middle of chain) | periplasm | 3.4.16.4 | k141_300_204 | -
Murein L,D-carboxypeptidase (murein4p4p) (periplasm) | H2O + Two linked disacharide tetrapeptide murein units (uncrosslinked, middle of chain) → D-Alanine + Two linked disacharide tetrapeptide and tripeptide murein units (uncrosslinked, middle of chain) | periplasm | 3.4.17.13 | k141_311_34 | -
Murein L,D-carboxypeptidase (murein4p3p) (periplasm) | H2O + Two linked disacharide tetrapeptide and tripeptide murein units (uncrosslinked, middle of chain) → D-Alanine + Two linked disacharide tripeptide murein units (uncrosslinked, middle of chain) | periplasm | 3.4.17.13 | k141_311_34 | -
Murein L,D-carboxypeptidase (murein5p5p) (periplasm) | H2O + Two linked disacharide pentapeptide murein units (uncrosslinked, middle of chain) → D-Alanyl-D-alanine + Two linked disacharide pentapeptide and tripeptide murein units (uncrosslinked, middle of chain) | periplasm | 3.4.17.13 | k141_311_34 | -
Murein D,D-carboxypeptidase (murein5p3p) (periplasm) | H2O + Two linked disacharide pentapeptide and tripeptide murein units (uncrosslinked, middle of chain) → D-Alanine + Two linked disacharide tetrapeptide and tripeptide murein units (uncrosslinked, middle of chain) | periplasm | 3.4.16.4 | k141_300_204 | -
Murein polymerizing transglycosylase 2 (three linked units) | Two linked disacharide pentapeptide murein units (uncrosslinked, middle of chain) [periplasm] + Undecaprenyl-diphospho-N-acetylmuramoyl-(N-acetylglucosamine)-L-ala-D-glu-meso-2,6-diaminopimeloyl-D-ala-D-ala [cytosol] → H+ [cytosol] + Three linked disacharide pentapeptide murein units (uncrosslinked, middle of chain) [periplasm] + Undecaprenyl diphosphate [cytosol] | several | - | k141_235_90 or k141_288_107 or k141_300_68 or k141_344_324 or k141_350_243 or (k141_235_90 and k141_288_107) or (k141_288_107 and k141_344_324) or (k141_288_107 and k141_350_243) | -
Murein crosslinking transpeptidase 1A:(A2pm->D-ala) (periplasm) | Three linked disacharide pentapeptide murein units (uncrosslinked, middle of chain) → 2 D-Alanine + Three disacharide linked murein units (pentapeptide crosslinked tetrapeptide (A2pm->D-ala) tetrapeptide corsslinked tetrapeptide (A2pm->D-ala)) (middle of chain) | periplasm | - | k141_288_111 or k141_288_472 or k141_344_324 or k141_350_243 | -
Murein D,D-carboxypeptidase (murein5px4px4p) (periplasm) | H2O + Three disacharide linked murein units (pentapeptide crosslinked tetrapeptide (A2pm->D-ala) tetrapeptide corsslinked tetrapeptide (A2pm->D-ala)) (middle of chain) → D-Alanine + Three disacharide linked murein units (tetrapeptide crosslinked tetrapeptide (A2pm->D-ala) & tetrapeptide corsslinked tetrapeptide (A2pm->D-ala)) (middle of chain) | periplasm | 3.4.16.4 | k141_300_204 | -

Subsystem: Murein Biosynthesis